Pathway: Biosynthesis of secondary metabolites - Campylobacter jejuni subsp. jejuni PT14 (part 2 of 2)
KEGG pathway cjp01110
Organism: Campylobacter jejuni subsp. jejuni PT14 (Prokaryotes > Bacteria > Campylobacterota > Campylobacter)
Projected from a reference pathway through KEGG orthologs, so not all of it need apply to this organism.

Further reactions
Phenylpyruvate <=> L-Phenylalanine. L-Phenylalanine + 2-Oxoglutarate <=> Phenylpyruvate + L-Glutamate (R00694, EC 2.6.1.1, 2.6.1.9). Catalysed by aspartate aminotransferase: A911_03690; histidinol-phosphate aminotransferase: A911_01530.
L-Arogenate <=> L-Phenylalanine. L-Arogenate <=> L-Phenylalanine + H2O + CO2 (R00691, EC 4.2.1.51). Catalysed by chorismate mutase / prephenate dehydratase: A911_01525.
trans,trans-Farnesyl diphosphate <=> di-trans,poly-cis-Undecaprenyl diphosphate. trans,trans-Farnesyl diphosphate + 8 Isopentenyl diphosphate <=> di-trans,poly-cis-Undecaprenyl diphosphate + 8 Diphosphate (R06447, EC 2.5.1.31). Catalysed by undecaprenyl diphosphate synthase: A911_03995.
trans,trans-Farnesyl diphosphate <=> all-trans-Octaprenyl diphosphate. trans,trans-Farnesyl diphosphate + 5 Isopentenyl diphosphate <=> all-trans-Octaprenyl diphosphate + 5 Diphosphate (R09248, EC 2.5.1.90). Catalysed by octaprenyl-diphosphate synthase: A911_02635.
Acyl-carrier protein + Malonyl-CoA <=> Malonyl-[acyl-carrier protein]. Malonyl-CoA + Acyl-carrier protein <=> CoA + Malonyl-[acyl-carrier protein] (R01626, EC 2.3.1.39). Catalysed by [acyl-carrier-protein] S-malonyltransferase: A911_00555.
Acetyl-CoA <=> Malonyl-CoA. ATP + Acetyl-CoA + HCO3- <=> ADP + Orthophosphate + Malonyl-CoA (R00742, EC 6.4.1.2). Catalysed by acetyl-CoA carboxylase, biotin carboxylase subunit: A911_06265; acetyl-CoA carboxylase carboxyl transferase subunit alpha: A911_02160; acetyl-CoA carboxylase carboxyl transferase subunit beta: A911_00610; acetyl-CoA carboxylase biotin carboxyl carrier protein: A911_06270.
Acetate <=> Acetyl-CoA. ATP + Acetate + CoA <=> AMP + Diphosphate + Acetyl-CoA (R00235, EC 6.2.1.1). Catalysed by acetyl-CoA synthetase: A911_07400.
Malonyl-CoA <=> Dodecanoyl-[acyl-carrier protein]. Malonyl-CoA + Acetyl-CoA <=> Dodecanoyl-[acyl-carrier protein] (R11671). Catalysed by 3-oxoacyl-[acyl-carrier protein] reductase: fabG (A911_02120); enoyl-[acyl-carrier protein] reductase I: A911_06810; [acyl-carrier-protein] S-malonyltransferase: A911_00555.
L-Aspartate <=> Oxaloacetate. L-Aspartate + 2-Oxoglutarate <=> Oxaloacetate + L-Glutamate (R00355, EC 2.6.1.1). Catalysed by aspartate aminotransferase: A911_03690.
Oxaloacetate <=> Phosphoenolpyruvate. ATP + Oxaloacetate <=> ADP + Phosphoenolpyruvate + CO2 (R00341, EC 4.1.1.49). Catalysed by phosphoenolpyruvate carboxykinase (ATP): A911_04505.
Pyruvate <=> Phosphoenolpyruvate. ATP + Pyruvate <=> ADP + Phosphoenolpyruvate (R00200, EC 2.7.1.40). Catalysed by pyruvate kinase: A911_01905.
Pyruvate <=> Acetyl-CoA. 2 Reduced ferredoxin + Acetyl-CoA + CO2 + 2 H+ <=> 2 Oxidized ferredoxin + Pyruvate + CoA (R01196, EC 1.2.7.1, 1.2.7.11). Catalysed by 2-oxoglutarate/2-oxoacid ferredoxin oxidoreductase subunit alpha: oorA (A911_02610); 2-oxoglutarate/2-oxoacid ferredoxin oxidoreductase subunit beta: oorB (A911_02615); pyruvate-ferredoxin/flavodoxin oxidoreductase: A911_07110.
4-Coumarate <=> 4-Hydroxystyrene. 4-Coumarate <=> 4-Hydroxystyrene + CO2 (R02952, EC 4.1.1.102). Catalysed by flavin prenyltransferase: A911_03720.
L-Tyrosine <=> 3-(4-Hydroxyphenyl)pyruvate. L-Tyrosine + 2-Oxoglutarate <=> 3-(4-Hydroxyphenyl)pyruvate + L-Glutamate (R00734, EC 2.6.1.1, 2.6.1.9). Catalysed by aspartate aminotransferase: A911_03690; histidinol-phosphate aminotransferase: A911_01530.
Dimethylallyl diphosphate <=> tRNA containing 6-isopentenyladenosine. Dimethylallyl diphosphate + tRNA adenine <=> Diphosphate + tRNA containing 6-isopentenyladenosine (R01122, EC 2.5.1.75). Catalysed by tRNA dimethylallyltransferase: miaA (A911_00800).
Dimethylallyl diphosphate <=> 1-Hydroxy-2-methyl-2-butenyl 4-diphosphate. Dimethylallyl diphosphate + 2 Oxidized ferredoxin + H2O <=> 1-Hydroxy-2-methyl-2-butenyl 4-diphosphate + 2 Reduced ferredoxin + 2 H+ (R08210, EC 1.17.7.4). Catalysed by 4-hydroxy-3-methylbut-2-en-1-yl diphosphate reductase: ispH.
Chorismate <=> 3-[(1-Carboxyvinyl)oxy]benzoate. Chorismate <=> 3-[(1-Carboxyvinyl)oxy]benzoate + H2O (R10666, EC 4.2.1.151). Catalysed by chorismate dehydratase: A911_06240.
3-[(1-Carboxyvinyl)oxy]benzoate <=> 6-Amino-6-deoxyfutalosine. S-Adenosyl-L-methionine + 3-[(1-Carboxyvinyl)oxy]benzoate + H2O <=> 6-Amino-6-deoxyfutalosine + L-Methionine + HCO3- (R10667, EC 2.5.1.120). Catalysed by aminodeoxyfutalosine synthase: A911_06645.
6-Amino-6-deoxyfutalosine <=> Dehypoxanthine futalosine. 6-Amino-6-deoxyfutalosine + H2O <=> Dehypoxanthine futalosine + Adenine (R10668, EC 3.2.2.30). Catalysed by adenosylhomocysteine/aminodeoxyfutalosine nucleosidase: A911_00560.
Dehypoxanthine futalosine <=> Cyclic dehypoxanthine futalosine. Dehypoxanthine futalosine + S-Adenosyl-L-methionine <=> Cyclic dehypoxanthine futalosine + 5'-Deoxyadenosine + L-Methionine (R08588, EC 1.21.98.1). Catalysed by cyclic dehypoxanthinyl futalosine synthase: A911_02255.
Cyclic dehypoxanthine futalosine <=> 1,4-Dihydroxy-6-naphthoate. Cyclic dehypoxanthine futalosine <=> 1,4-Dihydroxy-6-naphthoate + Glycerone (R08589, EC 4.1.99.29). Catalysed by 5,8-dihydroxy-2-naphthoate synthase: A911_08065.
6-Amino-6-deoxyfutalosine <=> Futalosine. 6-Amino-6-deoxyfutalosine + H2O <=> Futalosine + Ammonia (R10695, EC 3.5.4.40). Catalysed by aminodeoxyfutalosine deaminase: A911_00320.
2-Oxoglutarate <=> Succinyl-CoA. 2 Reduced ferredoxin + Succinyl-CoA + CO2 + 2 H+ <=> 2 Oxidized ferredoxin + 2-Oxoglutarate + CoA (R01197, EC 1.2.7.11, 1.2.7.3). Catalysed by 2-oxoglutarate/2-oxoacid ferredoxin oxidoreductase subunit alpha: oorA; 2-oxoglutarate/2-oxoacid ferredoxin oxidoreductase subunit beta: oorB; 2-oxoglutarate ferredoxin oxidoreductase subunit delta: oorD (A911_02605); 2-oxoglutarate ferredoxin oxidoreductase subunit gamma: oorC (A911_02620).
L-Glutamate <=> 2-Oxoglutarate. 2 L-Glutamate + NADP+ <=> L-Glutamine + 2-Oxoglutarate + NADPH + H+ (R00114, EC 1.4.1.13). Catalysed by glutamate synthase (NADPH) large chain: A911_00035; glutamate synthase (NADPH) small chain: gltD (A911_00040).
L-Glutamate <=> L-Glutamyl 5-phosphate. ATP + L-Glutamate <=> ADP + L-Glutamyl 5-phosphate (R00239, EC 2.7.2.11). Catalysed by glutamate 5-kinase: A911_00460.
L-Glutamate <=> N-Acetyl-L-glutamate. Acetyl-CoA + L-Glutamate <=> CoA + N-Acetyl-L-glutamate (R00259, EC 2.3.1.1). Catalysed by N-acetylglutamate synthase: A911_01085.
N-Acetyl-L-glutamate <=> N-Acetyl-L-glutamate 5-phosphate. ATP + N-Acetyl-L-glutamate <=> ADP + N-Acetyl-L-glutamate 5-phosphate (R02649, EC 2.7.2.8). Catalysed by acetylglutamate kinase: A911_01090.
Uroporphyrinogen I <=> Coproporphyrinogen I. Uroporphyrinogen I <=> Coproporphyrinogen I + 4 CO2 (R04972, EC 4.1.1.37). Catalysed by uroporphyrinogen decarboxylase: hemE.
Heme <=> Biliverdin-IX-delta. Heme + 3 Reduced acceptor + 3 Oxygen <=> Biliverdin-IX-delta + CO + Fe2+ + 3 Acceptor + 3 H2O (R11816, EC 1.14.99.58). Catalysed by heme oxygenase (biliverdin-IX-beta and delta-forming): A911_07765.
3-Phospho-D-glycerate <=> 3-Phospho-D-glyceroyl phosphate. ATP + 3-Phospho-D-glycerate <=> ADP + 3-Phospho-D-glyceroyl phosphate (R01512, EC 2.7.2.3). Catalysed by phosphoglycerate kinase: pgk (A911_06820).
3-Phospho-D-glycerate <=> 3-Phosphonooxypyruvate. 3-Phospho-D-glycerate + NAD+ <=> 3-Phosphonooxypyruvate + NADH + H+ (R01513, EC 1.1.1.95). Catalysed by D-3-phosphoglycerate dehydrogenase / 2-oxoglutarate reductase: A911_04305.
L-Serine <=> Pyruvate. L-Serine <=> Pyruvate + Ammonia (R00220, EC 4.3.1.17, 4.3.1.19). Catalysed by L-serine dehydratase: A911_07820; threonine dehydratase: A911_04015.
L-Serine <=> O-Phospho-L-serine. O-Phospho-L-serine + H2O <=> L-Serine + Orthophosphate (R00582, EC 3.1.3.3). Catalysed by phosphoserine phosphatase: A911_01360.
O-Phospho-L-serine <=> 3-Phosphonooxypyruvate. O-Phospho-L-serine + 2-Oxoglutarate <=> 3-Phosphonooxypyruvate + L-Glutamate (R04173, EC 2.6.1.52). Catalysed by phosphoserine aminotransferase: A911_01575.
L-Cystathionine <=> L-Homocysteine. L-Cystathionine + H2O <=> L-Homocysteine + Ammonia + Pyruvate (R01286, EC 4.4.1.13). Catalysed by cysteine-S-conjugate beta-lyase: A911_06770.
2-(2'-Methylthio)ethylmalic acid <=> 3-(2'-Methylthio)ethylmalic acid (R08620, EC 4.2.1.170). Catalysed by 3-isopropylmalate/(R)-2-methylmalate dehydratase large subunit: A911_08275.
2-Oxo-5-methylthiopentanoic acid <=> Homomethionine. 2-Oxo-5-methylthiopentanoic acid + L-Amino acid <=> Homomethionine + 2-Oxo acid (R08622, EC 2.6.1.-). Catalysed by branched-chain amino acid aminotransferase: A911_01300.
L-Homocysteine <=> L-Methionine. 5-Methyltetrahydropteroyltri-L-glutamate + L-Homocysteine <=> Tetrahydropteroyltri-L-glutamate + L-Methionine (R04405, EC 2.1.1.14). Catalysed by 5-methyltetrahydropteroyltriglutamate--homocysteine methyltransferase: A911_05825.
2-Phospho-D-glycerate <=> Phosphoenolpyruvate. 2-Phospho-D-glycerate <=> Phosphoenolpyruvate + H2O (R00658, EC 4.2.1.11). Catalysed by enolase 1/2/3: eno (A911_08055).
2-Phospho-D-glycerate <=> 3-Phospho-D-glycerate (R01518, EC 5.4.2.12). Catalysed by 2,3-bisphosphoglycerate-independent phosphoglycerate mutase: A911_02115.
Ammonia <=> L-Glutamine. L-Glutamine + H2O <=> L-Glutamate + Ammonia (R00256, EC 3.5.1.2, 6.3.5.5). Catalysed by carbamoyl-phosphate synthase large subunit: carB; carbamoyl-phosphate synthase small subunit: A911_07200; phosphoribosylformylglycinamidine synthase subunit PurQ / glutaminase: A911_02510.
L-Proline <=> (S)-1-Pyrroline-5-carboxylate. L-Proline + NAD+ <=> (S)-1-Pyrroline-5-carboxylate + NADH + H+ (R01248, EC 1.5.1.2). Catalysed by pyrroline-5-carboxylate reductase: A911_05205.
L-Proline <=> (S)-1-Pyrroline-5-carboxylate. L-Proline + NADP+ <=> (S)-1-Pyrroline-5-carboxylate + NADPH + H+ (R01251, EC 1.5.1.2). Catalysed by pyrroline-5-carboxylate reductase: A911_05205.
L-Proline <=> (S)-1-Pyrroline-5-carboxylate. L-Proline + Quinone <=> (S)-1-Pyrroline-5-carboxylate + Hydroquinone (R01253, EC 1.5.5.2). Catalysed by RHH-type transcriptional regulator, proline utilization regulon repressor / proline dehydrogenase / delta 1-pyrroline-5-carboxylate dehydrogenase: A911_07240.
CDP-diacylglycerol <=> Phosphatidylserine. CDP-diacylglycerol + L-Serine <=> CMP + Phosphatidylserine (R01800, EC 2.7.8.8). Catalysed by CDP-diacylglycerol---serine O-phosphatidyltransferase: A911_05395.
Phosphatidylserine <=> Phosphatidylethanolamine. Phosphatidylserine <=> Phosphatidylethanolamine + CO2 (R02055, EC 4.1.1.65). Catalysed by phosphatidylserine decarboxylase: A911_04110, A911_05400.
Phosphatidate <=> CDP-diacylglycerol. CTP + Phosphatidate <=> Diphosphate + CDP-diacylglycerol (R01799, EC 2.7.7.41). Catalysed by phosphatidate cytidylyltransferase: A911_06545.
Phosphatidate <=> 1-Acyl-sn-glycerol 3-phosphate. Phosphatidate + CoA <=> 1-Acyl-sn-glycerol 3-phosphate + Acyl-CoA (R02241, EC 2.3.1.51). Catalysed by 1-acyl-sn-glycerol-3-phosphate acyltransferase: A911_02520.
1,2-Diacyl-sn-glycerol <=> Phosphatidate. ATP + 1,2-Diacyl-sn-glycerol <=> ADP + Phosphatidate (R02240, EC 2.7.1.107). Catalysed by diacylglycerol kinase (ATP): A911_01240.
Phosphatidylcholine <=> (9Z,12Z,15Z)-Octadecatrienoic acid. Phosphatidylcholine + H2O <=> 1-Acyl-sn-glycero-3-phosphocholine + (9Z,12Z,15Z)-Octadecatrienoic acid (R07859, EC 3.1.1.4). Catalysed by phospholipase A1/A2: A911_06565.
Phosphatidylcholine <=> (9Z,12Z,15Z)-Octadecatrienoic acid. Phosphatidylcholine + H2O <=> 2-Acyl-sn-glycero-3-phosphocholine + (9Z,12Z,15Z)-Octadecatrienoic acid (R07860, EC 3.1.1.32). Catalysed by phospholipase A1/A2: A911_06565.
ADP <=> ATP. ATP + NDP <=> ADP + Nucleoside triphosphate (R00331, EC 2.7.4.6). Catalysed by nucleoside-diphosphate kinase: ndk (A911_01605).
L-Glutamate 5-semialdehyde <=> L-Glutamyl 5-phosphate. L-Glutamate 5-semialdehyde + Orthophosphate + NADP+ <=> L-Glutamyl 5-phosphate + NADPH + H+ (R03313, EC 1.2.1.41). Catalysed by glutamate-5-semialdehyde dehydrogenase: proA (A911_02720).
N-Acetyl-L-glutamate 5-semialdehyde <=> N-Acetyl-L-glutamate 5-phosphate. N-Acetyl-L-glutamate 5-semialdehyde + Orthophosphate + NADP+ <=> N-Acetyl-L-glutamate 5-phosphate + NADPH + H+ (R03443, EC 1.2.1.38). Catalysed by N-acetyl-gamma-glutamyl-phosphate reductase: argC (A911_01080).
sn-Glycerol 3-phosphate <=> Glycerone phosphate. sn-Glycerol 3-phosphate + NAD+ <=> Glycerone phosphate + NADH + H+ (R00842, EC 1.1.1.94). Catalysed by glycerol-3-phosphate dehydrogenase (NAD(P)+): gpsA (A911_05800).
sn-Glycerol 3-phosphate <=> Glycerone phosphate. sn-Glycerol 3-phosphate + NADP+ <=> Glycerone phosphate + NADPH + H+ (R00844, EC 1.1.1.94). Catalysed by glycerol-3-phosphate dehydrogenase (NAD(P)+): gpsA.
sn-Glycerol 3-phosphate <=> 1-Acyl-sn-glycerol 3-phosphate. Acyl phosphate + sn-Glycerol 3-phosphate <=> 1-Acyl-sn-glycerol 3-phosphate + Orthophosphate (R12241, EC 2.3.1.275). Catalysed by acyl phosphate:glycerol-3-phosphate acyltransferase: A911_01730.
D-Ribulose 5-phosphate <=> D-Xylulose 5-phosphate (R01529, EC 5.1.3.1). Catalysed by ribulose-phosphate 3-epimerase: A911_02200.
2-Polyprenyl-6-methoxy-1,4-benzoquinone <=> 2-Polyprenyl-3-methyl-6-methoxy-1,4-benzoquinone. 2-Polyprenyl-6-methoxy-1,4-benzoquinone + S-Adenosyl-L-methionine <=> 2-Polyprenyl-3-methyl-6-methoxy-1,4-benzoquinone + S-Adenosyl-L-homocysteine (R08774). Catalysed by demethylmenaquinone methyltransferase / 2-methoxy-6-polyprenyl-1,4-benzoquinol methylase: ubiE.
D-Fructose 1,6-bisphosphate <=> Glycerone phosphate + D-Glyceraldehyde 3-phosphate (R01068, EC 4.1.2.13). Catalysed by fructose-bisphosphate aldolase, class II: A911_02915.
D-Glyceraldehyde 3-phosphate <=> Glycerone phosphate (R01015, EC 5.3.1.1). Catalysed by triosephosphate isomerase (TIM): tpiA (A911_06815).
D-Glyceraldehyde 3-phosphate <=> 3-Phospho-D-glyceroyl phosphate. D-Glyceraldehyde 3-phosphate + Orthophosphate + NAD+ <=> 3-Phospho-D-glyceroyl phosphate + NADH + H+ (R01061, EC 1.2.1.12). Catalysed by glyceraldehyde 3-phosphate dehydrogenase (phosphorylating): A911_06825.
D-Glyceraldehyde 3-phosphate + D-Fructose 6-phosphate <=> D-Erythrose 4-phosphate + D-Xylulose 5-phosphate. D-Fructose 6-phosphate + D-Glyceraldehyde 3-phosphate <=> D-Erythrose 4-phosphate + D-Xylulose 5-phosphate (R01067, EC 2.2.1.1). Catalysed by transketolase: A911_07925.
D-Glyceraldehyde 3-phosphate + Sedoheptulose 7-phosphate <=> D-Xylulose 5-phosphate + D-Ribose 5-phosphate. Sedoheptulose 7-phosphate + D-Glyceraldehyde 3-phosphate <=> D-Ribose 5-phosphate + D-Xylulose 5-phosphate (R01641, EC 2.2.1.1). Catalysed by transketolase: A911_07925.
D-Ribose 5-phosphate <=> 5-Phospho-alpha-D-ribose 1-diphosphate. ATP + D-Ribose 5-phosphate <=> AMP + 5-Phospho-alpha-D-ribose 1-diphosphate (R01049, EC 2.7.6.1). Catalysed by ribose-phosphate pyrophosphokinase: A911_04435.
D-Ribose 5-phosphate <=> D-Ribulose 5-phosphate (R01056, EC 5.3.1.6). Catalysed by ribose 5-phosphate isomerase B: A911_04470.
D-Glyceraldehyde 3-phosphate + Sedoheptulose 7-phosphate <=> D-Erythrose 4-phosphate + D-Fructose 6-phosphate. Sedoheptulose 7-phosphate + D-Glyceraldehyde 3-phosphate <=> D-Erythrose 4-phosphate + D-Fructose 6-phosphate (R08575, EC 2.2.1.2). Catalysed by transaldolase: A911_01355.
D-Fructose 6-phosphate <=> D-Fructose 1,6-bisphosphate. D-Fructose 1,6-bisphosphate + H2O <=> D-Fructose 6-phosphate + Orthophosphate (R00762, EC 3.1.3.11). Catalysed by fructose-1,6-bisphosphatase I: A911_04075.
Indole <=> L-Tryptophan. L-Serine + Indole <=> L-Tryptophan + H2O (R00674, EC 4.2.1.20). Catalysed by tryptophan synthase alpha chain: trpA; tryptophan synthase beta chain: A911_01685.
L-Arginine <=> Agmatine. L-Arginine <=> Agmatine + CO2 (R00566, EC 4.1.1.19). Catalysed by arginine decarboxylase: A911_03700.
Agmatine <=> N-Carbamoylputrescine. Agmatine + H2O <=> N-Carbamoylputrescine + Ammonia (R01416, EC 3.5.3.12). Catalysed by agmatine deiminase: A911_04590.
Agmatine <=> N1-[(S)-3-amino-3-carboxypropyl]agmatine. N1-[(S)-3-amino-3-carboxypropyl]agmatine + NADP+ + H2O <=> Agmatine + L-Aspartate 4-semialdehyde + NADPH + H+ (R13291, EC 1.5.1.55). Catalysed by carboxyaminopropylagmatine dehydrogenase: A911_00830.
N1-[(S)-3-amino-3-carboxypropyl]agmatine <=> N1-(3-Aminopropyl)agmatine. N1-[(S)-3-amino-3-carboxypropyl]agmatine <=> N1-(3-Aminopropyl)agmatine + CO2 (R13284, EC 4.1.1.127). Catalysed by carboxyaminopropylagmatine decarboxylase: A911_07300.
Prephenate <=> 3-(4-Hydroxyphenyl)pyruvate. Prephenate + NAD+ <=> 3-(4-Hydroxyphenyl)pyruvate + CO2 + NADH + H+ (R01728, EC 1.3.1.12). Catalysed by prephenate dehydrogenase: A911_00625.
Isocitrate <=> Oxalosuccinate. Isocitrate + NADP+ <=> Oxalosuccinate + NADPH + H+ (R01899, EC 1.1.1.42). Catalysed by isocitrate dehydrogenase: A911_02585.
Oxalosuccinate <=> 2-Oxoglutarate. Oxalosuccinate <=> 2-Oxoglutarate + CO2 (R00268, EC 1.1.1.42). Catalysed by isocitrate dehydrogenase: A911_02585.
(S)-Malate <=> Oxaloacetate. (S)-Malate + Quinone <=> Oxaloacetate + Hydroquinone (R00361, EC 1.1.5.4). Catalysed by malate dehydrogenase (quinone): A911_01910.
(S)-Malate <=> Fumarate. (S)-Malate <=> Fumarate + H2O (R01082, EC 4.2.1.2). Catalysed by fumarate hydratase, class II: fumC (A911_06625).
D-Glucose 1-phosphate <=> alpha-D-Glucose 6-phosphate (R00959, EC 5.4.2.2). Catalysed by phosphomannomutase / phosphoglucomutase: A911_06845.
alpha-D-Glucose 6-phosphate <=> beta-D-Glucose 6-phosphate (R02739, EC 5.3.1.9). Catalysed by glucose-6-phosphate isomerase: A911_07390.
alpha-D-Glucose 6-phosphate <=> beta-D-Fructose 6-phosphate (R02740, EC 5.3.1.9). Catalysed by glucose-6-phosphate isomerase: A911_07390.
alpha-D-Glucose 6-phosphate <=> D-Fructose 6-phosphate (R13199, EC 5.3.1.9). Catalysed by glucose-6-phosphate isomerase: A911_07390.
D-Glucose 1-phosphate <=> D-Glucose 6-phosphate (R08639, EC 5.4.2.2). Catalysed by phosphomannomutase / phosphoglucomutase: A911_06845.
D-Glucose 6-phosphate <=> D-Fructose 6-phosphate (R00771, EC 5.3.1.9). Catalysed by glucose-6-phosphate isomerase: A911_07390.
1D-myo-Inositol 3-phosphate <=> myo-Inositol. 1D-myo-Inositol 3-phosphate + H2O <=> myo-Inositol + Orthophosphate (R01187, EC 3.1.3.25). Catalysed by myo-inositol-1(or 4)-monophosphatase: A911_00615.
L-Homoserine <=> O-Succinyl-L-homoserine. Succinyl-CoA + L-Homoserine <=> CoA + O-Succinyl-L-homoserine (R01777, EC 2.3.1.46). Catalysed by homoserine O-succinyltransferase/O-acetyltransferase: A911_08310.
Succinate <=> Succinyl-CoA. ATP + Succinate + CoA <=> ADP + Orthophosphate + Succinyl-CoA (R00405, EC 6.2.1.5). Catalysed by succinyl-CoA synthetase alpha subunit: A911_02600; succinyl-CoA synthetase beta subunit: sucC (A911_02595).
Succinate <=> Fumarate. Quinone + Succinate <=> Hydroquinone + Fumarate (R02164, EC 1.3.5.1). Catalysed by succinate dehydrogenase flavoprotein subunit: A911_01990; succinate dehydrogenase iron-sulfur subunit: A911_02135; succinate dehydrogenase cytochrome b subunit: A911_02140; succinate dehydrogenase iron-sulfur subunit: frdB (A911_01995); succinate dehydrogenase subunit C: A911_01985.
L-Threonine <=> 2-Oxobutanoate. L-Threonine <=> 2-Oxobutanoate + Ammonia (R00996, EC 4.3.1.19). Catalysed by threonine dehydratase: A911_04015.
Fe-coproporphyrin III <=> Coproporphyrin III. Fe-coproporphyrin III + 2 H+ <=> Coproporphyrin III + Fe2+ (R11329, EC 4.99.1.9). Catalysed by protoporphyrin/coproporphyrin ferrochelatase: hemH.
Aminofructose 6-phosphate <=> Iminoerythrose 4-phosphate. Aminofructose 6-phosphate + D-Ribose 5-phosphate <=> Iminoerythrose 4-phosphate + Sedoheptulose 7-phosphate (R06590, EC 2.2.1.1). Catalysed by transketolase: A911_07925.
AMP <=> ADP. ATP + AMP <=> 2 ADP (R00127, EC 2.7.4.3). Catalysed by adenylate kinase: adk (A911_03120).
IMP <=> 1-(5'-Phosphoribosyl)-5-formamido-4-imidazolecarboxamide. IMP + H2O <=> 1-(5'-Phosphoribosyl)-5-formamido-4-imidazolecarboxamide (R01127, EC 3.5.4.10). Catalysed by phosphoribosylaminoimidazolecarboxamide formyltransferase / IMP cyclohydrolase: purH (A911_04605).
IMP <=> Xanthosine 5'-phosphate. IMP + NAD+ + H2O <=> Xanthosine 5'-phosphate + NADH + H+ (R01130, EC 1.1.1.205). Catalysed by IMP dehydrogenase: A911_05120.
Xanthosine 5'-phosphate <=> Xanthine. Xanthosine 5'-phosphate + Diphosphate <=> Xanthine + 5-Phospho-alpha-D-ribose 1-diphosphate (R02142, EC 2.4.2.22). Catalysed by xanthine phosphoribosyltransferase: A911_06655.
Xanthosine 5'-phosphate <=> Xanthosine. Xanthosine 5'-phosphate + H2O <=> Xanthosine + Orthophosphate (R02719, EC 3.1.3.5). Catalysed by 5'/3'-nucleotidase: surE (A911_01410).
L-Asparagine <=> L-Aspartate. L-Asparagine + H2O <=> L-Aspartate + Ammonia (R00485, EC 3.5.1.1). Catalysed by L-asparaginase: A911_00140.
Sulfate <=> Adenylyl sulfate. ATP + Sulfate <=> Diphosphate + Adenylyl sulfate (R00529, EC 2.7.7.4). Catalysed by sulfate adenylyltransferase: A911_07745.
(S)-Lactate <=> Pyruvate. (S)-Lactate + NAD+ <=> Pyruvate + NADH + H+ (R00703, EC 1.1.1.27). Catalysed by L-lactate dehydrogenase: A911_05655.
Ethanol <=> Acetaldehyde. Ethanol + NADP+ <=> Acetaldehyde + NADPH + H+ (R00746, EC 1.1.1.2). Catalysed by alcohol dehydrogenase (NADP+): A911_07455.
5-Phosphoribosylamine <=> 5-Phospho-alpha-D-ribose 1-diphosphate. 5-Phosphoribosylamine + Diphosphate + L-Glutamate <=> L-Glutamine + 5-Phospho-alpha-D-ribose 1-diphosphate + H2O (R01072, EC 2.4.2.14). Catalysed by amidophosphoribosyltransferase: A911_00950.
L-Leucine <=> 4-Methyl-2-oxopentanoate. L-Leucine + 2-Oxoglutarate <=> 4-Methyl-2-oxopentanoate + L-Glutamate (R01090, EC 2.6.1.42). Catalysed by branched-chain amino acid aminotransferase: A911_01300.
Apo-[acyl-carrier protein] <=> Acyl-carrier protein. CoA + Apo-[acyl-carrier protein] <=> Adenosine 3',5'-bisphosphate + Acyl-carrier protein (R01625, EC 2.7.8.7). Catalysed by holo-[acyl-carrier protein] synthase: acpS (A911_06855).
N-Acetylornithine <=> N-Acetyl-L-glutamate 5-semialdehyde. N-Acetylornithine + 2-Oxoglutarate <=> N-Acetyl-L-glutamate 5-semialdehyde + L-Glutamate (R02283, EC 2.6.1.11). Catalysed by acetylornithine/N-succinyldiaminopimelate aminotransferase: A911_01095.
5-Phosphoribosylamine <=> 5'-Phosphoribosylglycinamide. ATP + 5-Phosphoribosylamine + Glycine <=> ADP + Orthophosphate + 5'-Phosphoribosylglycinamide (R04144, EC 6.3.4.13). Catalysed by phosphoribosylamine---glycine ligase: A911_06075.
5'-Phosphoribosylglycinamide <=> 5'-Phosphoribosyl-N-formylglycinamide. 10-Formyltetrahydrofolate + 5'-Phosphoribosylglycinamide <=> Tetrahydrofolate + 5'-Phosphoribosyl-N-formylglycinamide (R04325, EC 2.1.2.2). Catalysed by phosphoribosylglycinamide formyltransferase 1: A911_00905.
5'-Phosphoribosyl-N-formylglycinamide <=> 2-(Formamido)-N1-(5'-phosphoribosyl)acetamidine. ATP + 5'-Phosphoribosyl-N-formylglycinamide + L-Glutamine + H2O <=> ADP + Orthophosphate + 2-(Formamido)-N1-(5'-phosphoribosyl)acetamidine + L-Glutamate (R04463, EC 6.3.5.3). Catalysed by phosphoribosylformylglycinamidine synthase subunit PurS: A911_02505; phosphoribosylformylglycinamidine synthase subunit PurQ / glutaminase: A911_02510; phosphoribosylformylglycinamidine synthase subunit PurL: A911_04615.
2-(Formamido)-N1-(5'-phosphoribosyl)acetamidine <=> Aminoimidazole ribotide. ATP + 2-(Formamido)-N1-(5'-phosphoribosyl)acetamidine <=> ADP + Orthophosphate + Aminoimidazole ribotide (R04208, EC 6.3.3.1). Catalysed by phosphoribosylformylglycinamidine cyclo-ligase: A911_07360.
5-Carboxyamino-1-(5-phospho-D-ribosyl)imidazole <=> 1-(5-Phospho-D-ribosyl)-5-amino-4-imidazolecarboxylate (R07405, EC 5.4.99.18). Catalysed by 5-(carboxyamino)imidazole ribonucleotide mutase: A911_03425.
1-(5-Phospho-D-ribosyl)-5-amino-4-imidazolecarboxylate <=> 1-(5'-Phosphoribosyl)-5-amino-4-(N-succinocarboxamide)-imidazole. ATP + 1-(5-Phospho-D-ribosyl)-5-amino-4-imidazolecarboxylate + L-Aspartate <=> ADP + Orthophosphate + 1-(5'-Phosphoribosyl)-5-amino-4-(N-succinocarboxamide)-imidazole (R04591, EC 6.3.2.6). Catalysed by phosphoribosylaminoimidazole-succinocarboxamide synthase: A911_02500.
1-(5'-Phosphoribosyl)-5-amino-4-(N-succinocarboxamide)-imidazole <=> 1-(5'-Phosphoribosyl)-5-amino-4-imidazolecarboxamide. 1-(5'-Phosphoribosyl)-5-amino-4-(N-succinocarboxamide)-imidazole <=> Fumarate + 1-(5'-Phosphoribosyl)-5-amino-4-imidazolecarboxamide (R04559, EC 4.3.2.2). Catalysed by adenylosuccinate lyase: A911_00110.
1-(5'-Phosphoribosyl)-5-amino-4-imidazolecarboxamide <=> 1-(5'-Phosphoribosyl)-5-formamido-4-imidazolecarboxamide. 10-Formyltetrahydrofolate + 1-(5'-Phosphoribosyl)-5-amino-4-imidazolecarboxamide <=> Tetrahydrofolate + 1-(5'-Phosphoribosyl)-5-formamido-4-imidazolecarboxamide (R04560, EC 2.1.2.3). Catalysed by phosphoribosylaminoimidazolecarboxamide formyltransferase / IMP cyclohydrolase: purH.
2-Octaprenyl-6-methoxy-1,4-benzoquinone <=> 2-Octaprenyl-3-methyl-6-methoxy-1,4-benzoquinone. 2-Octaprenyl-6-methoxy-1,4-benzoquinone + S-Adenosyl-L-methionine <=> 2-Octaprenyl-3-methyl-6-methoxy-1,4-benzoquinone + S-Adenosyl-L-homocysteine (R04990). Catalysed by demethylmenaquinone methyltransferase / 2-methoxy-6-polyprenyl-1,4-benzoquinol methylase: ubiE.
UDP-glucose <=> D-Glucose 1-phosphate. UTP + D-Glucose 1-phosphate <=> Diphosphate + UDP-glucose (R00289, EC 2.7.7.9). Catalysed by UTP--glucose-1-phosphate uridylyltransferase: A911_07395.

Other genes on the map
A911_01590: phosphate acyltransferase [K03621; EC 2.3.1.274]
A911_04580: carbon-nitrogen family hydrolase [K12251; EC 3.5.1.53]

Modules complete in this genome
Valine/isoleucine biosynthesis, pyruvate => valine / 2-oxobutanoate => isoleucine (M00019)
Cysteine biosynthesis, serine => cysteine (M00021)
Shikimate pathway, phosphoenolpyruvate + erythrose-4P => chorismate (M00022)
Tryptophan biosynthesis, chorismate => tryptophan (M00023)
Histidine biosynthesis, PRPP => histidine (M00026)
Threonine biosynthesis, aspartate => homoserine => threonine (M00018)
Heme biosynthesis, plants and bacteria, glutamate => heme (M00121)
Leucine biosynthesis, 2-oxoisovalerate => 2-oxoisocaproate (M00432)
